One subsystem of SRR9205720.asm1 (Gibbons-Lab/2021_microbiome_course_data), a genome-scale metabolic model of an organism or community that the file does not name: 18 reactions and 18 genes.
The model file names no subsystems; reactions are grouped by the subsystem or pathway that their identifiers have in BiGG, VMH, KEGG or MetaCyc, so a group may be only a fragment of its pathway.

1. AAAN
   Acetaldehyde + Acetyl-CoA + H+ + NADH <=> S-acetoin + CoA + NAD+  (cytosol)
   Genes: k141_18_32 and k141_78_97

2. Alcohol dehydrogenase (butanol) NADP depnedent, EC 1.1.1.-, 1.1.1.1, 1.1.1.188, 1.1.1.2, 1.1.1.21
   Butanol + NADP+ => Butanal + H+ + NADPH  (cytosol)
   Genes: k141_62_420

3. Butanol synthase, EC 1.1.1.-
   Butanal + H+ + NADH <=> 1-Butanol + NAD+  (cytosol)
   Genes: k141_106_161 or k141_41_89 or k141_62_420 or k141_98_59

4. Butanol synthase (NADPH), EC 1.1.1.-, 1.1.1.1, 1.1.1.188, 1.1.1.2, 1.1.1.21
   Butanal + H+ + NADPH => 1-Butanol + NADP+  (cytosol)
   Genes: k141_62_420

5. 3-HYDROXYBUTYRATE-DEHYDROGENASE-RXN, EC 1.1.1.30
   (R)-3-Hydroxybutanoate + NAD+ <=> Acetoacetate + H+ + NADH  (cytosol)
   Genes: k141_104_14 or k141_78_55

6. R R  butanediol dehydrogenase, EC 1.1.1.4
   R R 2 3 Butanediol + NAD+ <=> R Acetoin + H+ + NADH  (cytosol)
   Genes: k141_31_20 or k141_31_92 or k141_62_237

7. Acetoin dehydrogenase, EC 1.1.1.303
   R Acetoin + NAD+ => Diacetyl + H+ + NADH  (cytosol)
   Genes: k141_104_14

8. ACTD_1
   Diacetyl + NADH + H+ => R Acetoin + NAD+  (cytosol)
   Genes: k141_62_434

9. Acetoin dehydrogenase
   R Acetoin + NADP+ => Diacetyl + H+ + NADPH  (cytosol)
   Genes: k141_104_14

10. SAOR
   Diacetyl + NADH + H+ => S-acetoin + NAD+  (cytosol)
   Genes: k141_62_434

11. Butyrate kinase, EC 2.7.2.7
   ATP + Butyrate (n-C4:0) <=> ADP + Butanoyl phosphate  (cytosol)
   Genes: k141_107_101

12. Phosphate butyryltransferase, EC 2.3.1.19
   Butanoyl-CoA + Phosphate <=> Butanoyl phosphate + CoA  (cytosol)
   Genes: k141_107_100 or k141_62_312

13. 3-Hydroxybutanoyl-CoA:NADP+ oxidoreductase, EC 1.1.1.157, 1.1.1.35
   Acetoacetyl-CoA + H+ + NADPH <=> (S)-3-Hydroxybutanoyl-CoA + NADP+  (cytosol)

14. HCO3 equilibration reaction, EC 4.2.1.1
   CO2 + H2O <=> H+ + Bicarbonate  (cytosol)
   Genes: k141_113_49 or k141_78_110 (can also be spontaneous)

15. T2ECR
   Crotonoyl-CoA + H+ + NADPH => Butanoyl-CoA + NADP+  (cytosol)
   Genes: k141_101_24

16. BNOCA
   Butanoyl-CoA + H+ + NADPH => Butanal + CoA + NADP+  (cytosol)
   Genes: k141_62_420

17. Butyryl-coA reductase (NADH), EC 1.2.1.10, 1.2.1.57, 1.2.1.87
   Butanoyl-CoA + H+ + NADH => Butanal + CoA + NAD+  (cytosol)
   Genes: k141_62_420

18. VACOAI_2
   4 H+ + Vinylacetyl-CoA <=> Crotonyl-CoA  (cytosol)

Subsystem: Butanoate metabolism